One subsystem of AGORA2 Bradyrhizobium yuanmingense CCBAU 25021, a genome-scale metabolic model of Bradyrhizobium yuanmingense CCBAU 25021, version 2.01: 5 reactions and 6 genes.

- ATP + H+ + Propionate → Propinol adenylate + Diphosphate in the cytosol. Propanoate:CoA ligase (AMP-forming) irreversible, encoded by IC68_RS32790 or IC68_RS02455 or IC68_RS05965 or IC68_RS12195.
- Propinol adenylate + CoA ⇌ AMP + H+ + Propanoyl-CoA in the cytosol. Propinol Adenylate:Coa Ligase (AMP-Forming) Ec:6.2.1.17 Ec:6.2.1.1, encoded by IC68_RS12195 or IC68_RS02455 or IC68_RS32790 or IC68_RS05965. MetaNetX MNXR5630.
- ATP + D-glycerate → 3-Phospho-D-glycerate + ADP + H+ in the cytosol. ATP:(R)-Glycerate 3-Phosphotransferase Ec:2.7.1.31, encoded by IC68_RS03170. MetaNetX MNXR2756.
- Isocitrate + NADP+ ⇌ oxalatosuccinate(3-) + H+ + NADPH in the cytosol. Isocitrate:NADP+ Oxidoreductase (Decarboxylating) Ec:1.1.1.42, encoded by IC68_RS25685. KEGG R01899; MetaNetX MNXR105340.
- oxalatosuccinate(3-) + H+ → 2-Oxoglutarate + CO2 in the cytosol. Oxalosuccinate:NADP+ Oxidoreductase (Decarboxylating) Ec:1.1.1.42, encoded by IC68_RS25685. KEGG R00268; MetaNetX MNXR105305.

Genes: IC68_RS25685, IC68_RS12195, IC68_RS02455, IC68_RS32790, IC68_RS05965, IC68_RS03170

Subsystem: Unassigned